Pathway: C5-Branched dibasic acid metabolism - Burkholderia sp. MS455
KEGG pathway buv00660
Organism: Burkholderia sp. MS455 (Prokaryotes > Bacteria > Betaproteobacteria > Burkholderia)
Projected from a reference pathway through KEGG orthologs, so not all of it need apply to this organism.
Only part of this genome's gene assignments is listed here.
Class: Metabolism > Carbohydrate metabolism

## Isoleucine biosynthesis, pyruvate => 2-oxobutanoate (module M00535, partly present)
1. Pyruvate => (R)-2-Methylmalate. Reaction R07399.
2. (R)-2-Methylmalate <=> 2-Methylmaleate. (R)-2-Methylmalate <=> 2-Methylmaleate + H2O (R03896, EC 4.2.1.35). Catalysed by 3-isopropylmalate/(R)-2-methylmalate dehydratase large subunit: leuC (FPJ27_09065); 3-isopropylmalate/(R)-2-methylmalate dehydratase small subunit: leuD (FPJ27_09075).
3. 2-Methylmaleate <=> D-erythro-3-Methylmalate. 2-Methylmaleate + H2O <=> D-erythro-3-Methylmalate (R03898, EC 4.2.1.35). Catalysed by 3-isopropylmalate/(R)-2-methylmalate dehydratase large subunit: leuC; 3-isopropylmalate/(R)-2-methylmalate dehydratase small subunit: leuD.
4. D-erythro-3-Methylmalate <=> 2-Oxobutanoate. 2-Oxobutanoate + CO2 + NADH + H+ <=> D-erythro-3-Methylmalate + NAD+ (R00994, EC 1.1.1.85). Catalysed by 3-isopropylmalate dehydrogenase: leuB (FPJ27_09080).

## Further reactions
* Pyruvate => (S)-2-Acetolactate. (S)-2-Acetolactate + CO2 <=> 2 Pyruvate (R00226, EC 2.2.1.6). Catalysed by acetolactate synthase I/III small subunit: ilvN (FPJ27_31755).
* Itaconate <=> Itaconyl-CoA. ATP + Itaconate + CoA <=> ADP + Orthophosphate + Itaconyl-CoA (R02404, EC 6.2.1.5). Catalysed by succinyl-CoA synthetase alpha subunit: sucD (FPJ27_17380), sucD (FPJ27_33765); succinyl-CoA synthetase beta subunit: sucC (FPJ27_17385), sucC (FPJ27_33770).
